Organism: Bos taurus
Category: Metabolite Pathway / Metabolic
Propagated by homology from SMP0018843

Summary:
A triglyceride (TG, triacylglycerol, TAG, or triacylglyceride) is an ester derived from glycerol and three fatty acids. Triglycerides are the main constituents of body fat in humans and other animals, as well as vegetable fat. They are also present in the blood to enable the bidirectional transference of adipose fat and blood glucose from the liver, and are a major component of human skin oils. (Wikipedia) De novo biosynthesis of triglycerides is also known as the phosphatidic acid pathway, and it is mainly associated with the liver and adipose tissue. All membrane-localized enzymes are coloured dark green in the image. First, dihydroxyacetone phosphate (or glycerone phosphate) from glycolysis is used by the cytosolic enzyme glycerol-3-phosphate dehydrogenase [NAD(+)] to synthesize sn-glycerol 3-phosphate. Second, the mitochondrial outer membrane enzyme glycerol-3-phosphate acyltransferase esterifies an acyl-group to the sn-1 position of sn-glycerol 3-phosphate to form 1-acyl-sn-glycerol 3-phosphate (lysophosphatidic acid or LPA). The next three steps are localized to the endoplasmic reticulum membrane. The enzyme 1-acyl-sn-glycerol-3-phosphate acyltransferase converts LPA into phosphatidic acid (1,2-diacyl-sn-glycerol 3-phosphate) by esterifying an acyl-group to the sn-2 position of the glycerol backbone. Next, magnesium-dependent phosphatidate phosphatase catalyzes the conversion of phosphatidic acid into diacylglycerol. Last, the enzyme diacylglycerol O-acyltransferase synthesizes triacylglycerol from diacylglycerol and a fatty acyl-CoA.

Reactions among these elements:
1. Dihydroxyacetone phosphate + NADH => Glycerol 3-phosphate + NAD; enzyme: Glycerol-3-phosphate dehydrogenase [NAD(+)], cytoplasmic (GPD1)
2. Stearoyl-CoA + Glycerol 3-phosphate => Coenzyme A + LysoPA(18:0/0:0); enzyme: Glycerol-3-phosphate acyltransferase (GNPAT), glycerol-3-phosphate acyltransferase
3. LysoPA(18:0/0:0) + Docosahexaenoyl-CoA => Coenzyme A + PA(18:0/22:6(4Z,7Z,10Z,13Z,16Z,19Z)); enzyme: 1-Acyl-sn-glycerol-3-phosphate acyltransferase (AGPAT1)
4. PA(18:0/22:6(4Z,7Z,10Z,13Z,16Z,19Z)) + Water => DG(18:0/22:6(4Z,7Z,10Z,13Z,16Z,19Z)/0:0) + Phosphate; enzyme: Phosphatidate phosphatase
5. DG(18:0/22:6(4Z,7Z,10Z,13Z,16Z,19Z)/0:0) + Myristoleoyl-CoA => TG(18:0/22:6(4Z,7Z,10Z,13Z,16Z,19Z)/14:1(9Z)) + Coenzyme A; enzyme: Diacylglycerol O-acyltransferase

Proteins:
Glycerol-3-phosphate dehydrogenase [NAD(+)], cytoplasmic (GPD1, Q5EA88)

Metabolites:
Coenzyme A; DG(18:0/22:6(4Z,7Z,10Z,13Z,16Z,19Z)/0:0); Dihydroxyacetone phosphate; Docosahexaenoyl-CoA; Glycerol 3-phosphate; Hydrogen Ion; LysoPA(18:0/0:0); Myristoleoyl-CoA; NAD; NADH; PA(18:0/22:6(4Z,7Z,10Z,13Z,16Z,19Z)); Phosphate; Stearoyl-CoA; TG(18:0/22:6(4Z,7Z,10Z,13Z,16Z,19Z)/14:1(9Z)); Water

References:
PMID 16305752, PMID 16276094, PMID 11860120, PMID 19393038, PMID 11827942, PMID 12077321

Pathway: De Novo Triacylglycerol Biosynthesis TG(18:0/22:6(4Z,7Z,10Z,13Z,16Z,19Z)/14:1(9Z)) (SMP0152530, PW154199)